Lactobacillus curvatus strain MRS6 (Tjmoutinho/Lactobacillus): Atrazine degradation
Organism: Latilactobacillus curvatus
4 reactions and 3 genes.
The model file names no subsystems; reactions are grouped by the subsystem or pathway that their identifiers have in BiGG, VMH, KEGG or MetaCyc, so a group may be only a fragment of its pathway.

- H2O + H+ + Cyromazine <=> NH3 + N-Cyclopropylammeline in the cytosol. rxn04779 (EC 3.5.4.-), encoded by 28038__SBML_DOT1SBML_DOT__peg_._1268.
- H2O + H+ + N-Cyclopropylammeline <=> NH3 + N-Cyclopropylammelide in the cytosol. rxn04780 (EC 3.5.4.-), encoded by 28038__SBML_DOT1SBML_DOT__peg_._1268.
- H2O + H+ + N-Cyclopropylammelide <=> Cyanuric acid + Cyclopropylamine in the cytosol. rxn04781 (EC 3.5.4.-), encoded by 28038__SBML_DOT1SBML_DOT__peg_._1268.
- H2O + Biuret <=> NH3 + Allophanate in the cytosol. biuret amidohydrolase (EC 3.5.1.84), encoded by 28038__SBML_DOT1SBML_DOT__peg_._1285 or 28038__SBML_DOT1SBML_DOT__peg_._529.